# Metabolic pathways - Bacillus paranthracis (part 7 of 7)
KEGG pathway bpan01100
Organism: Bacillus paranthracis (Prokaryotes > Bacteria > Bacilli > Bacillus)
Genes are placed on KEGG's reference pathway by orthology. The organism may not use every step.
Only part of this genome's gene assignments is listed here.

## Further reactions
  sn-Glycerol 3-phosphate <=> Glycerol. ATP + Glycerol <=> ADP + sn-Glycerol 3-phosphate (R00847, EC 2.7.1.30). Catalysed by glycerol kinase: glpK (NLJ82_05415).
  sn-Glycerol 3-phosphate <=> Glycerone phosphate. sn-Glycerol 3-phosphate + FAD <=> Glycerone phosphate + FADH2 (R00848, EC 1.1.5.3). Catalysed by glycerol-3-phosphate dehydrogenase: glpD (NLJ82_05420).
  sn-Glycerol 3-phosphate <=> 1-Acyl-sn-glycerol 3-phosphate. Acyl phosphate + sn-Glycerol 3-phosphate <=> 1-Acyl-sn-glycerol 3-phosphate + Orthophosphate (R12241, EC 2.3.1.275). Catalysed by acyl phosphate:glycerol-3-phosphate acyltransferase: plsY (NLJ82_17030).
  1,2-Diacyl-sn-glycerol <=> 3-D-Glucosyl-1,2-diacylglycerol. UDP-glucose + 1,2-Diacyl-sn-glycerol <=> UDP + 3-D-Glucosyl-1,2-diacylglycerol (R02689, EC 2.4.1.315). Catalysed by processive 1,2-diacylglycerol beta-glucosyltransferase: NLJ82_02705.
  3-D-Glucosyl-1,2-diacylglycerol <=> Diglucosyldiacylglycerol. 3-D-Glucosyl-1,2-diacylglycerol + UDP-glucose <=> Diglucosyldiacylglycerol + UDP (R04377, EC 2.4.1.315). Catalysed by processive 1,2-diacylglycerol beta-glucosyltransferase: NLJ82_02705.
  Diglucosyldiacylglycerol <=> Glycerophosphoglycoglycerolipid. Phosphatidylglycerol + Diglucosyldiacylglycerol <=> 1,2-Diacyl-sn-glycerol + Glycerophosphoglycoglycerolipid (R05081, EC 2.7.8.20). Catalysed by lipoteichoic acid synthase: NLJ82_25760.
  alpha-Kojibiosyldiacylglycerol <=> Glycerophosphoglycoglycerolipid. Phosphatidylglycerol + alpha-Kojibiosyldiacylglycerol <=> 1,2-Diacyl-sn-glycerol + Glycerophosphoglycoglycerolipid (R10849, EC 2.7.8.20). Catalysed by lipoteichoic acid synthase: NLJ82_25760.
  N-Acetyl-D-glucosamine 6-phosphate <=> D-Glucosamine 6-phosphate. N-Acetyl-D-glucosamine 6-phosphate + H2O <=> D-Glucosamine 6-phosphate + Acetate (R02059, EC 3.5.1.25). Catalysed by N-acetylglucosamine-6-phosphate deacetylase: nagA (NLJ82_09915), nagA (NLJ82_19715).
  N-Acetyl-D-glucosamine 6-phosphate <=> N-Acetylmuramic acid 6-phosphate. (R)-Lactate + N-Acetyl-D-glucosamine 6-phosphate <=> N-Acetylmuramic acid 6-phosphate + H2O (R08555, EC 4.2.1.126). Catalysed by N-acetylmuramic acid 6-phosphate etherase: murQ (NLJ82_04450).
  3-(Methylthio)propanoate <=> 1,2-Dihydroxy-5-(methylthio)pent-1-en-3-one. 1,2-Dihydroxy-5-(methylthio)pent-1-en-3-one + Oxygen <=> 3-(Methylthio)propanoate + Formate + CO (R07363, EC 1.13.11.53). Catalysed by 1,2-dihydroxy-3-keto-5-methylthiopentene dioxygenase: NLJ82_19630.
  CDP-diacylglycerol <=> Phosphatidylglycerophosphate. CDP-diacylglycerol + sn-Glycerol 3-phosphate <=> CMP + Phosphatidylglycerophosphate (R01801, EC 2.7.8.5). Catalysed by CDP-diacylglycerol---glycerol-3-phosphate 3-phosphatidyltransferase: pgsA (NLJ82_18200).
  D-Glucose 6-phosphate <=> D-Glucose. ATP + D-Glucose <=> ADP + D-Glucose 6-phosphate (R00299, EC 2.7.1.2). Catalysed by glucokinase: glcK.
  Cys-Gly <=> Glycine + L-Cysteine. Cys-Gly + H2O <=> L-Cysteine + Glycine (R00899, EC 3.4.11.1, 3.4.13.-). Catalysed by leucyl aminopeptidase: pepA (NLJ82_24180); dipeptidase D: pepD (NLJ82_11990).
  R-S-Cysteinylglycine <=> S-Substituted L-cysteine. R-S-Cysteinylglycine + H2O <=> S-Substituted L-cysteine + Glycine (R04951, EC 3.4.11.1, 3.4.13.-). Catalysed by leucyl aminopeptidase: pepA; dipeptidase D: pepD.
  Glutathione disulfide <=> Glutathione. Hydrogen peroxide + 2 Glutathione <=> Glutathione disulfide + 2 H2O (R00274, EC 1.11.1.9). Catalysed by glutathione peroxidase: bsaA (NLJ82_10435).
  L-Fucose <=> L-Fuculose (R03163, EC 5.3.1.25, 5.3.1.3). Catalysed by L-fucose/D-arabinose isomerase: NLJ82_14965.
  L-Fucose <=> L-Fucono-1,5-lactone. L-Fucose + NAD+ <=> L-Fucono-1,5-lactone + NADH + H+ (R08926, EC 1.1.1.122). Catalysed by D-threo-aldose 1-dehydrogenase: NLJ82_16095.
  Nitroalkane <=> Nitrite. Ethylnitronate + Oxygen + Reduced FMN <=> Acetaldehyde + Nitrite + FMN + H2O (R00025, EC 1.13.12.16). Catalysed by nitronate monooxygenase: NLJ82_07115.
  Peptide <=> L-Proline. Peptide + H2O <=> L-Proline + Peptide (R00135, EC 3.4.11.5). Catalysed by proline iminopeptidase: NLJ82_10715.
  L-Asparagine <=> L-Aspartate. ATP + L-Aspartate + Ammonia <=> AMP + Diphosphate + L-Asparagine (R00483, EC 6.3.1.1). Catalysed by aspartate--ammonia ligase: asnA (NLJ82_09045).
  L-Asparagine <=> L-Aspartate. L-Asparagine + H2O <=> L-Aspartate + Ammonia (R00485, EC 3.5.1.1). Catalysed by L-asparaginase: ansA (NLJ82_07745), ansA (NLJ82_14695).
  L-Asparagine <=> L-Aspartate. ATP + L-Aspartate + L-Glutamine + H2O <=> AMP + Diphosphate + L-Asparagine + L-Glutamate (R00578, EC 6.3.5.4). Catalysed by asparagine synthase (glutamine-hydrolysing): asnB (NLJ82_06000), asnB (NLJ82_08805), asnB (NLJ82_10875).
  ITP <=> IDP. ITP + H2O <=> IDP + Orthophosphate (R00719, EC 3.6.1.73). Catalysed by inosine/xanthosine triphosphatase: NLJ82_23015.
  ITP <=> IMP. ITP + H2O <=> IMP + Diphosphate (R00720, EC 3.6.1.66). Catalysed by XTP/dITP diphosphohydrolase: NLJ82_21890.
  ITP <=> IDP. ATP + IDP <=> ADP + ITP (R00722, EC 2.7.4.6). Catalysed by nucleoside-diphosphate kinase: ndk.
  Ethanol <=> Acetaldehyde. Ethanol + NAD+ <=> Acetaldehyde + NADH + H+ (R00754, EC 1.1.1.1). Catalysed by alcohol dehydrogenase: eutG, NLJ82_12270, NLJ82_16550; S-(hydroxymethyl)glutathione dehydrogenase / alcohol dehydrogenase: NLJ82_14680, NLJ82_27680; acetaldehyde dehydrogenase / alcohol dehydrogenase: adhE; alcohol dehydrogenase, propanol-preferring: adhP.
  D-Ribose <=> D-Ribose 5-phosphate. ATP + D-Ribose <=> ADP + D-Ribose 5-phosphate (R01051, EC 2.7.1.15). Catalysed by ribokinase: rbsK (NLJ82_03555).
  ADP-ribose <=> D-Ribose 5-phosphate. ADP-ribose + H2O <=> AMP + D-Ribose 5-phosphate (R01054, EC 3.6.1.13, 3.6.1.-). Catalysed by ADP-ribose diphosphatase: NLJ82_19920.
  Butanal <=> Butanoyl-CoA. Butanal + CoA + NAD+ <=> Butanoyl-CoA + NADH + H+ (R01172, EC 1.2.1.10). Catalysed by acetaldehyde dehydrogenase / alcohol dehydrogenase: adhE.
  Butanoylphosphate <=> Butanoyl-CoA. Butanoyl-CoA + Orthophosphate <=> CoA + Butanoylphosphate (R01174, EC 2.3.1.19). Catalysed by phosphate butyryltransferase: yqiS (NLJ82_20260).
  O-Acetyl-L-homoserine <=> L-Homocysteine. O-Acetyl-L-homoserine + Hydrogen sulfide <=> L-Homocysteine + Acetate (R01287, EC 2.5.1.49). Catalysed by O-acetylhomoserine (thiol)-lyase: NLJ82_26670.
  2-Oxosuccinamate <=> Oxaloacetate. 2-Oxosuccinamate + H2O <=> Oxaloacetate + Ammonia (R00348, EC 3.5.1.3). Catalysed by omega-amidase: NLJ82_19605.
  Acyl-[acyl-carrier protein] <=> trans-2,3-Dehydroacyl-[acyl-carrier protein]. Acyl-[acyl-carrier protein] + NADP+ <=> trans-2,3-Dehydroacyl-[acyl-carrier protein] + NADPH + H+ (R01404, EC 1.3.1.10). Catalysed by enoyl-[acyl-carrier protein] reductase I: fabI.
  Deoxycytidine <=> dCMP. dCMP + H2O <=> Deoxycytidine + Orthophosphate (R01664, EC 3.1.3.5). Catalysed by 5'-nucleotidase: NLJ82_19950; 5'-nucleotidase / UDP-sugar diphosphatase: NLJ82_14790.
  Deoxycytidine <=> dCMP. ATP + Deoxycytidine <=> ADP + dCMP (R01666, EC 2.7.1.74). Catalysed by deoxyadenosine/deoxycytidine kinase: NLJ82_00100.
  Butanoylphosphate <=> Butanoic acid. ATP + Butanoic acid <=> ADP + Butanoylphosphate (R01688, EC 2.7.2.7). Catalysed by butyrate kinase: buk (NLJ82_20250).
  Butanoic acid <=> Butanoyl-CoA. Butanoyl-CoA + Acetate <=> Butanoic acid + Acetyl-CoA (R01179, EC 2.8.3.8). Catalysed by acetate CoA/acetoacetate CoA-transferase alpha subunit: atoD.
  (R)-S-Lactoylglutathione <=> (R)-Lactate. (R)-S-Lactoylglutathione + H2O <=> Glutathione + (R)-Lactate (R01736, EC 3.1.2.6). Catalysed by hydroxyacylglutathione hydrolase: NLJ82_20720.
  2-Keto-D-gluconic acid <=> D-Gluconic acid. D-Gluconic acid + NADP+ <=> 2-Keto-D-gluconic acid + NADPH + H+ (R01739, EC 1.1.1.215). Catalysed by glyoxylate/hydroxypyruvate/2-ketogluconate reductase: NLJ82_24090.
  O-Acetyl-L-homoserine <=> L-Homoserine. Acetyl-CoA + L-Homoserine <=> CoA + O-Acetyl-L-homoserine (R01776, EC 2.3.1.31). Catalysed by homoserine O-acetyltransferase/O-succinyltransferase: NLJ82_23205; homoserine O-succinyltransferase/O-acetyltransferase: metA.
  O-Acetyl-L-homoserine <=> L-Homocysteine. O-Acetyl-L-homoserine + Thiosulfate + Thioredoxin + H+ <=> L-Homocysteine + Sulfite + Thioredoxin disulfide + Acetate (R02026). Catalysed by cystathionine gamma-synthase: metI; O-acetylhomoserine (thiol)-lyase: NLJ82_26670.
  Imidazole-4-acetaldehyde <=> Imidazole-4-acetate. Imidazole-4-acetaldehyde + NAD+ + H2O <=> Imidazole-4-acetate + NADH + H+ (R04065, EC 1.2.1.3). Catalysed by aldehyde dehydrogenase (NAD+): NLJ82_06705, NLJ82_13320, dhaS.
  N-Methylhistamine <=> Methylimidazole acetaldehyde. N-Methylhistamine + H2O + Oxygen <=> Methylimidazole acetaldehyde + Ammonia + Hydrogen peroxide (R04674, EC 1.4.3.4). Catalysed by monoamine oxidase: NLJ82_10020.
  (S)-Lactaldehyde <=> Methylglyoxal. (S)-Lactaldehyde + NADP+ <=> Methylglyoxal + NADPH + H+ (R02260, EC 1.1.1.283). Catalysed by methylglyoxal/glyoxal reductase: NLJ82_01155, NLJ82_16010, NLJ82_19935, NLJ82_24880.
  Nicotinamide-beta-riboside <=> Nicotinamide. Nicotinamide-beta-riboside + Orthophosphate <=> Nicotinamide + alpha-D-Ribose 1-phosphate (R02294, EC 2.4.2.1). Catalysed by purine-nucleoside phosphorylase: NLJ82_19880; purine-nucleoside phosphorylase: deoD.
  Nicotinamide-beta-riboside <=> Nicotinamide D-ribonucleotide. Nicotinamide D-ribonucleotide + H2O <=> Nicotinamide-beta-riboside + Orthophosphate (R02323, EC 3.1.3.5). Catalysed by 5'-nucleotidase: NLJ82_19950; 5'-nucleotidase / UDP-sugar diphosphatase: NLJ82_14790.
  Nicotinamide D-ribonucleotide <=> NAD+. ATP + Nicotinamide D-ribonucleotide <=> Diphosphate + NAD+ (R00137, EC 2.7.7.18). Catalysed by nicotinate-nucleotide adenylyltransferase: nadD.
  Deoxycytidine <=> Deoxyuridine. Deoxycytidine + H2O <=> Deoxyuridine + Ammonia (R02485, EC 3.5.4.5). Catalysed by cytidine deaminase: NLJ82_20910.
  Deoxyuridine <=> dUMP. ATP + Deoxyuridine <=> ADP + dUMP (R02099, EC 2.7.1.21). Catalysed by thymidine kinase: NLJ82_26295.
  Deoxyuridine <=> dUMP. dUMP + H2O <=> Deoxyuridine + Orthophosphate (R02102, EC 3.1.3.5). Catalysed by 5'-nucleotidase: NLJ82_19950; 5'-nucleotidase / UDP-sugar diphosphatase: NLJ82_14790.
  Deoxyuridine <=> Uracil. Deoxyuridine + Orthophosphate <=> Uracil + 2-Deoxy-D-ribose 1-phosphate (R02484, EC 2.4.2.2, 2.4.2.1). Catalysed by pyrimidine-nucleoside phosphorylase: NLJ82_19875; purine-nucleoside phosphorylase: NLJ82_19880; purine-nucleoside phosphorylase: deoD.
  (R)-S-Lactoylglutathione <=> Methylglyoxal. (R)-S-Lactoylglutathione <=> Glutathione + Methylglyoxal (R02530, EC 4.4.1.5). Catalysed by lactoylglutathione lyase: NLJ82_10395, NLJ82_14120, NLJ82_15140, NLJ82_15775, NLJ82_16970, NLJ82_25680.
  2-Deoxy-D-ribose 1-phosphate <=> 2-Deoxy-D-ribose 5-phosphate (R02749, EC 5.4.2.7). Catalysed by phosphopentomutase: deoB.
  2-Deoxy-D-ribose 5-phosphate <=> D-Glyceraldehyde 3-phosphate. 2-Deoxy-D-ribose 5-phosphate <=> D-Glyceraldehyde 3-phosphate + Acetaldehyde (R01066, EC 4.1.2.4). Catalysed by deoxyribose-phosphate aldolase: deoC (NLJ82_09395).
  2-Deoxy-D-ribose 5-phosphate <=> Deoxyribose. 2-Deoxy-D-ribose 5-phosphate + ADP <=> Deoxyribose + ATP (R02750, EC 2.7.1.15). Catalysed by ribokinase: rbsK.
  3-Oxoacyl-[acyl-carrier protein] <=> (3R)-3-Hydroxyacyl-[acyl-carrier protein]. (3R)-3-Hydroxyacyl-[acyl-carrier protein] + NADP+ <=> 3-Oxoacyl-[acyl-carrier protein] + NADPH + H+ (R02767, EC 1.1.1.100). Catalysed by 3-oxoacyl-[acyl-carrier protein] reductase: NLJ82_15715.
  (3R)-3-Hydroxyacyl-[acyl-carrier protein] <=> trans-2,3-Dehydroacyl-[acyl-carrier protein]. (3R)-3-Hydroxyacyl-[acyl-carrier protein] <=> trans-2,3-Dehydroacyl-[acyl-carrier protein] + H2O (R10208, EC 4.2.1.59). Catalysed by 3-hydroxyacyl-[acyl-carrier-protein] dehydratase: fabZ.
  UDP-N-acetylmuramoyl-L-alanine <=> UDP-N-acetylmuramoyl-L-alanyl-D-glutamate. ATP + UDP-N-acetylmuramoyl-L-alanine + D-Glutamate <=> ADP + Orthophosphate + UDP-N-acetylmuramoyl-L-alanyl-D-glutamate (R02783, EC 6.3.2.9). Catalysed by UDP-N-acetylmuramoylalanine--D-glutamate ligase: murD (NLJ82_18960).
  UDP-N-acetylmuramoyl-L-alanyl-gamma-D-glutamyl-L-lysine <=> UDPMurNAc(oyl-L-Ala-D-gamma-Glu-L-Lys-D-Ala-D-Ala). ATP + UDP-N-acetylmuramoyl-L-alanyl-gamma-D-glutamyl-L-lysine + D-Alanyl-D-alanine <=> ADP + Orthophosphate + UDPMurNAc(oyl-L-Ala-D-gamma-Glu-L-Lys-D-Ala-D-Ala) (R04573, EC 6.3.2.10). Catalysed by UDP-N-acetylmuramoyl-tripeptide--D-alanyl-D-alanine ligase: murF, NLJ82_10700.
  UDPMurNAc(oyl-L-Ala-D-gamma-Glu-L-Lys-D-Ala-D-Ala) <=> MurAc(oyl-L-Ala-D-gamma-Glu-L-Lys-D-Ala-D-Ala)-diphospho-undecaprenol. UDPMurNAc(oyl-L-Ala-D-gamma-Glu-L-Lys-D-Ala-D-Ala) + di-trans,poly-cis-Undecaprenyl phosphate <=> UMP + MurAc(oyl-L-Ala-D-gamma-Glu-L-Lys-D-Ala-D-Ala)-diphospho-undecaprenol (R05629, EC 2.7.8.13). Catalysed by phospho-N-acetylmuramoyl-pentapeptide-transferase: mraY.
  MurAc(oyl-L-Ala-D-gamma-Glu-L-Lys-D-Ala-D-Ala)-diphospho-undecaprenol <=> Undecaprenyl-diphospho-N-acetylmuramoyl-(N-acetylglucosamine)-L-alanyl-gamma-D-glutamyl-L-lysyl-D-alanyl-D-alanine. MurAc(oyl-L-Ala-D-gamma-Glu-L-Lys-D-Ala-D-Ala)-diphospho-undecaprenol + UDP-N-acetyl-alpha-D-glucosamine <=> Undecaprenyl-diphospho-N-acetylmuramoyl-(N-acetylglucosamine)-L-alanyl-gamma-D-glutamyl-L-lysyl-D-alanyl-D-alanine + UDP (R05662, EC 2.4.1.227). Catalysed by UDP-N-acetylglucosamine--N-acetylmuramyl-(pentapeptide) pyrophosphoryl-undecaprenol N-acetylglucosamine transferase: murG.
  XTP <=> Xanthosine 5'-phosphate. XTP + H2O <=> Xanthosine 5'-phosphate + Diphosphate (R02720, EC 3.6.1.66). Catalysed by XTP/dITP diphosphohydrolase: NLJ82_21890.
  5-Hydroxyindoleacetaldehyde <=> Serotonin. Serotonin + H2O + Oxygen <=> 5-Hydroxyindoleacetaldehyde + Ammonia + Hydrogen peroxide (R02908, EC 1.4.3.4). Catalysed by monoamine oxidase: NLJ82_10020.
  Pantetheine <=> Pantetheine 4'-phosphate. ATP + Pantetheine <=> ADP + Pantetheine 4'-phosphate (R02971, EC 2.7.1.33). Catalysed by type II pantothenate kinase: coaW.
  3-Mercaptolactate <=> Mercaptopyruvate. 3-Mercaptolactate + NAD+ <=> Mercaptopyruvate + NADH + H+ (R03104, EC 1.1.1.27). Catalysed by L-lactate dehydrogenase: NLJ82_09520, NLJ82_23920, NLJ82_24540.
  UDP-N-acetylmuramoyl-L-alanine <=> UDP-N-acetylmuramate. ATP + UDP-N-acetylmuramate + L-Alanine <=> ADP + Orthophosphate + UDP-N-acetylmuramoyl-L-alanine (R03193, EC 6.3.2.8). Catalysed by UDP-N-acetylmuramate--alanine ligase: murC (NLJ82_22980).
  O-Acetyl-L-homoserine <=> L-Cystathionine. O-Acetyl-L-homoserine + L-Cysteine <=> L-Cystathionine + Acetate (R03217, EC 2.5.1.48). Catalysed by cystathionine gamma-synthase: metI.
  4-Trimethylammoniobutanal <=> 4-Trimethylammoniobutanoate. 4-Trimethylammoniobutanal + NAD+ + H2O <=> 4-Trimethylammoniobutanoate + NADH + H+ (R03283, EC 1.2.1.3). Catalysed by aldehyde dehydrogenase (NAD+): NLJ82_06705, NLJ82_13320, dhaS.
  2-Carboxy-2,5-dihydro-5-oxofuran-2-acetate <=> 2-Oxo-2,3-dihydrofuran-5-acetate. 2-Carboxy-2,5-dihydro-5-oxofuran-2-acetate <=> 2-Oxo-2,3-dihydrofuran-5-acetate + CO2 (R03470, EC 4.1.1.44). Catalysed by 4-carboxymuconolactone decarboxylase: NLJ82_09575.
  2',3'-Cyclic AMP <=> 3'-AMP. 2',3'-Cyclic AMP + H2O <=> 3'-AMP (R03537, EC 3.1.4.16). Catalysed by 2',3'-cyclic-nucleotide 2'-phosphodiesterase / 3'-nucleotidase: NLJ82_17490, cpdB (NLJ82_20060); 2',3'-cyclic-nucleotide 2'-phosphodiesterase: NLJ82_18175.
  3'-AMP <=> Adenosine. 3'-AMP + H2O <=> Adenosine + Orthophosphate (R01562, EC 3.1.3.6). Catalysed by 2',3'-cyclic-nucleotide 2'-phosphodiesterase / 3'-nucleotidase: NLJ82_17490, cpdB.
  2',3'-Cyclic UMP <=> 3'-UMP. 2',3'-Cyclic UMP + H2O <=> 3'-UMP (R03538, EC 3.1.4.16). Catalysed by 2',3'-cyclic-nucleotide 2'-phosphodiesterase / 3'-nucleotidase: NLJ82_17490, cpdB; 2',3'-cyclic-nucleotide 2'-phosphodiesterase: NLJ82_18175.
  3'-UMP <=> Uridine. 3'-UMP + H2O <=> Uridine + Orthophosphate (R01877, EC 3.1.3.6). Catalysed by 2',3'-cyclic-nucleotide 2'-phosphodiesterase / 3'-nucleotidase: NLJ82_17490, cpdB.
  Carbamate <=> Carbamoyl phosphate. ATP + Carbamate <=> ADP + Carbamoyl phosphate (R01395, EC 6.3.5.5). Catalysed by carbamoyl-phosphate synthase large subunit: carB.
  D-Allose 6-phosphate <=> D-Allulose 6-phosphate (R09030, EC 5.3.1.6). Catalysed by ribose 5-phosphate isomerase B: rpiB.
  L-Selenocysteine <=> L-Alanine + Hydrogen selenide. L-Selenocysteine + Reduced acceptor <=> Hydrogen selenide + L-Alanine + Acceptor (R03599, EC 4.4.1.16). Catalysed by cysteine desulfurase / selenocysteine lyase: sufS (NLJ82_24455).
  Aminoacetone <=> Methylglyoxal. Aminoacetone + H2O + Oxygen <=> Methylglyoxal + Ammonia + Hydrogen peroxide (R02529, EC 1.4.3.4). Catalysed by monoamine oxidase: NLJ82_10020.
  Glutaminyl-tRNA <=> L-Glutamyl-tRNA(Gln). Glutaminyl-tRNA + L-Glutamate + Orthophosphate + ADP <=> L-Glutamyl-tRNA(Gln) + L-Glutamine + ATP + H2O (R03905, EC 6.3.5.7). Catalysed by aspartyl-tRNA(Asn)/glutamyl-tRNA(Gln) amidotransferase subunit A: gatA (NLJ82_01870); aspartyl-tRNA(Asn)/glutamyl-tRNA(Gln) amidotransferase subunit B: gatB (NLJ82_01875); aspartyl-tRNA(Asn)/glutamyl-tRNA(Gln) amidotransferase subunit C: gatC (NLJ82_01865).
  L-Glutamyl-tRNA(Gln) <=> L-Glutamate. ATP + L-Glutamate + tRNA(Gln) <=> AMP + Diphosphate + L-Glutamyl-tRNA(Gln) (R03651, EC 6.1.1.24). Catalysed by nondiscriminating glutamyl-tRNA synthetase: gltX.
  2',3'-Cyclic CMP <=> 3'-CMP. 2',3'-Cyclic CMP + H2O <=> 3'-CMP (R03929, EC 3.1.4.16). Catalysed by 2',3'-cyclic-nucleotide 2'-phosphodiesterase / 3'-nucleotidase: NLJ82_17490, cpdB; 2',3'-cyclic-nucleotide 2'-phosphodiesterase: NLJ82_18175.
  3'-CMP <=> Cytidine. 3'-CMP + H2O <=> Cytidine + Orthophosphate (R02370, EC 3.1.3.6). Catalysed by 2',3'-cyclic-nucleotide 2'-phosphodiesterase / 3'-nucleotidase: NLJ82_17490, cpdB.
  2-Aminoethylphosphonate <=> Phosphonoacetaldehyde. 2-Aminoethylphosphonate + Pyruvate <=> Phosphonoacetaldehyde + L-Alanine (R04152, EC 2.6.1.37). Catalysed by 2-aminoethylphosphonate-pyruvate transaminase: phnW (NLJ82_06910).
  2-Methylbut-2-enoyl-CoA <=> (S)-2-Methylbutanoyl-CoA. (S)-2-Methylbutanoyl-CoA + Acceptor <=> 2-Methylbut-2-enoyl-CoA + Reduced acceptor (R03172, EC 1.3.8.1). Catalysed by butyryl-CoA dehydrogenase: acdA.
  O-1-Alk-1-enyl-2-acyl-sn-glycero-3-phosphoethanolamine <=> 1-Alkenyl-2-acylglycerol. O-1-Alk-1-enyl-2-acyl-sn-glycero-3-phosphoethanolamine + H2O <=> 1-Alkenyl-2-acylglycerol + Ethanolamine phosphate (R07381, EC 3.1.4.3). Catalysed by phospholipase C: cerA.
  5-Hydroxyindoleacetaldehyde <=> 5-Hydroxyindoleacetate. 5-Hydroxyindoleacetaldehyde + NAD+ + H2O <=> 5-Hydroxyindoleacetate + H+ + NADH (R04903, EC 1.2.1.3). Catalysed by aldehyde dehydrogenase (NAD+): NLJ82_06705, NLJ82_13320, dhaS.
  5-Hydroxykynurenamine <=> 4,6-Dihydroxyquinoline. 5-Hydroxykynurenamine + H2O + Oxygen <=> 4,6-Dihydroxyquinoline + Ammonia + Hydrogen peroxide + H2O (R04908, EC 1.4.3.4). Catalysed by monoamine oxidase: NLJ82_10020.
  L-Selenocysteine <=> L-Selenocystathionine. O-Phosphorylhomoserine + L-Selenocysteine <=> L-Selenocystathionine + Orthophosphate (R04944, EC 2.5.1.48). Catalysed by cystathionine gamma-synthase: metI.
  L-Selenocystathionine <=> Selenohomocysteine. L-Selenocystathionine + H2O <=> Selenohomocysteine + Ammonia + Pyruvate (R04941, EC 4.4.1.13). Catalysed by cysteine-S-conjugate beta-lyase: metC; cysteine-S-conjugate beta-lyase: NLJ82_24105.
  Selenohomocysteine <=> L-Selenomethionine. Selenohomocysteine + 5-Methyltetrahydropteroyltri-L-glutamate <=> L-Selenomethionine + Tetrahydropteroyltri-L-glutamate (R09365, EC 2.1.1.13, 2.1.1.14). Catalysed by 5-methyltetrahydrofolate--homocysteine methyltransferase: metH; 5-methyltetrahydropteroyltriglutamate--homocysteine methyltransferase: metE; methionine synthase / methylenetetrahydrofolate reductase (NADH): NLJ82_20690.
  L-Selenomethionine <=> Methaneselenol. L-Selenomethionine + H2O <=> Methaneselenol + Ammonia + 2-Oxobutanoate (R04770, EC 4.4.1.11). Catalysed by methionine-gamma-lyase: megL.
  L-Selenomethionine <=> Selenomethionyl-tRNA(Met). ATP + L-Selenomethionine + tRNA(Met) <=> AMP + Diphosphate + Selenomethionyl-tRNA(Met) (R04773, EC 6.1.1.10). Catalysed by methionyl-tRNA synthetase: metG (NLJ82_00225), metG (NLJ82_24750).
  L-Selenocysteine <=> L-Selenocystathionine. O-Succinyl-L-homoserine + L-Selenocysteine <=> L-Selenocystathionine + Succinate (R04946, EC 2.5.1.48). Catalysed by cystathionine gamma-synthase: metI.
  2',3'-Cyclic GMP <=> Guanosine 3'-phosphate. 2',3'-Cyclic GMP + H2O <=> Guanosine 3'-phosphate (R05135, EC 3.1.4.16). Catalysed by 2',3'-cyclic-nucleotide 2'-phosphodiesterase / 3'-nucleotidase: NLJ82_17490, cpdB; 2',3'-cyclic-nucleotide 2'-phosphodiesterase: NLJ82_18175.
  Guanosine 3'-phosphate <=> Guanosine. Guanosine 3'-phosphate + H2O <=> Guanosine + Orthophosphate (R02148, EC 3.1.3.6). Catalysed by 2',3'-cyclic-nucleotide 2'-phosphodiesterase / 3'-nucleotidase: NLJ82_17490, cpdB.
  trans-3-Chloroacrylic acid <=> trans-3-Chloroallyl aldehyde. trans-3-Chloroallyl aldehyde + H2O <=> trans-3-Chloroacrylic acid + 2 H+ (R05237, EC 1.2.1.3). Catalysed by aldehyde dehydrogenase (NAD+): NLJ82_06705, NLJ82_13320, dhaS.
  trans-3-Chloroallyl aldehyde <=> trans-3-Chloro-2-propene-1-ol. trans-3-Chloro-2-propene-1-ol + NAD+ <=> trans-3-Chloroallyl aldehyde + NADH + H+ (R05233, EC 1.1.1.1). Catalysed by alcohol dehydrogenase: eutG, NLJ82_12270, NLJ82_16550; S-(hydroxymethyl)glutathione dehydrogenase / alcohol dehydrogenase: NLJ82_14680, NLJ82_27680; acetaldehyde dehydrogenase / alcohol dehydrogenase: adhE; alcohol dehydrogenase, propanol-preferring: adhP.
  cis-3-Chloroacrylic acid <=> cis-3-Chloroallyl aldehyde. cis-3-Chloroallyl aldehyde + H2O <=> cis-3-Chloroacrylic acid + 2 H+ (R05238, EC 1.2.1.3). Catalysed by aldehyde dehydrogenase (NAD+): NLJ82_06705, NLJ82_13320, dhaS.
  cis-3-Chloroallyl aldehyde <=> cis-3-Chloro-2-propene-1-ol. cis-3-Chloro-2-propene-1-ol + NAD+ <=> cis-3-Chloroallyl aldehyde + NADH + H+ (R05234, EC 1.1.1.1). Catalysed by alcohol dehydrogenase: eutG, NLJ82_12270, NLJ82_16550; S-(hydroxymethyl)glutathione dehydrogenase / alcohol dehydrogenase: NLJ82_14680, NLJ82_27680; acetaldehyde dehydrogenase / alcohol dehydrogenase: adhE; alcohol dehydrogenase, propanol-preferring: adhP.
  Chloroacetic acid <=> Chloroacetaldehyde. Chloroacetaldehyde + NAD+ + H2O <=> Chloroacetic acid + NADH + H+ (R05286, EC 1.2.1.3). Catalysed by aldehyde dehydrogenase (NAD+): NLJ82_06705, NLJ82_13320, dhaS.
  (S)-2-Aminobutanoate <=> 2-Oxobutanoate. (S)-2-Aminobutanoate + 2-Oxoglutarate <=> 2-Oxobutanoate + L-Glutamate (R10991, EC 2.6.1.42). Catalysed by branched-chain amino acid aminotransferase: ilvE.
  (S)-2-Aminobutanoate <=> gamma-L-Glutamyl-L-2-aminobutyrate. ATP + L-Glutamate + (S)-2-Aminobutanoate <=> ADP + Orthophosphate + gamma-L-Glutamyl-L-2-aminobutyrate (R10993, EC 6.3.2.2). Catalysed by glutamate---cysteine ligase: gshAB.
  Isomaltose <=> D-Glucose. Isomaltose + H2O <=> alpha-D-Glucose + D-Glucose (R01718, EC 3.2.1.10). Catalysed by oligo-1,6-glucosidase: malL.
  Acyl-[acyl-carrier protein] <=> Acyl phosphate. Acyl-[acyl-carrier protein] + Orthophosphate <=> Acyl phosphate + Acyl-carrier protein (R12240, EC 2.3.1.274). Catalysed by phosphate acyltransferase: plsX (NLJ82_18655).
  Acyl-[acyl-carrier protein] + Malonyl-[acyl-carrier protein] <=> 3-Oxoacyl-[acyl-carrier protein] + CO2 + Acyl-carrier protein (R02768, EC 2.3.1.179). Catalysed by 3-oxoacyl-[acyl-carrier-protein] synthase II: fabF.

## Other genes on the map
  atpB (NLJ82_26200): F-type H+-transporting ATPase subunit a [K02108]
  atpF (NLJ82_26190): F-type H+-transporting ATPase subunit b [K02109]
  atpE (NLJ82_26195): F-type H+-transporting ATPase subunit c [K02110]
  atpA (NLJ82_26180): F-type H+/Na+-transporting ATPase subunit alpha [K02111; EC 7.1.2.2, 7.2.2.1]
  atpD (NLJ82_26170): F-type H+/Na+-transporting ATPase subunit beta [K02112; EC 7.1.2.2, 7.2.2.1]
  atpH (NLJ82_26185): F-type H+-transporting ATPase subunit delta [K02113]
  atpC (NLJ82_26165): F-type H+-transporting ATPase subunit epsilon [K02114]
  atpG (NLJ82_26175): F-type H+-transporting ATPase subunit gamma [K02115]
  ctaD (NLJ82_19125): cytochrome c oxidase subunit I [K02274; EC 7.1.1.9]
  coxB (NLJ82_19130): cytochrome c oxidase subunit II [K02275; EC 7.1.1.9]
  ctaE (NLJ82_19120): cytochrome c oxidase subunit III [K02276; EC 7.1.1.9]
  ctaF (NLJ82_19115): cytochrome c oxidase subunit IV [K02277; EC 7.1.1.9]
  fucU (NLJ82_14995): L-fucose mutarotase [K02431; EC 5.1.3.29]
  nagB (NLJ82_19710): glucosamine-6-phosphate deaminase [K02564; EC 3.5.99.6]
  qcrA (NLJ82_07885): quinol---cytochrome c reductase iron-sulfur subunit, bacillus type [K03886; EC 7.1.1.8]
  qcrB (NLJ82_07890): quinol---cytochrome c reductase cytochrome b subunit, bacillus type [K03887; EC 7.1.1.8]
  qcrC (NLJ82_07895): quinol---cytochrome c reductase cytochrome c subunit, bacillus type [K03888; EC 7.1.1.8]

## Modules complete in this genome
  Lysine biosynthesis, DAP aminotransferase pathway, aspartate => lysine (M00527)
  Valine/isoleucine biosynthesis, pyruvate => valine / 2-oxobutanoate => isoleucine (M00019)
  Cysteine biosynthesis, serine => cysteine (M00021)
  Shikimate pathway, phosphoenolpyruvate + erythrose-4P => chorismate (M00022)
  Tryptophan biosynthesis, chorismate => tryptophan (M00023)
  Riboflavin biosynthesis, plants and bacteria, GTP => riboflavin/FMN/FAD (M00125)
  Tetrahydrofolate biosynthesis, GTP => THF (M00126)
  Histidine biosynthesis, PRPP => histidine (M00026)
  Ornithine biosynthesis, glutamate => ornithine (M00028)
  De novo purine biosynthesis, PRPP + glutamine => IMP (M00048)
  Adenine ribonucleotide biosynthesis, IMP => ADP,ATP (M00049)
  Guanine ribonucleotide biosynthesis, IMP => GDP,GTP (M00050)
  Pyrimidine ribonucleotide biosynthesis, UMP => UDP/UTP,CDP/CTP (M00052)
  Methionine salvage pathway (M00034)
  Polyamine biosynthesis, arginine => agmatine => putrescine => spermidine (M00133)
  GABA biosynthesis, eukaryotes, putrescine => GABA (M00135)
  Histidine degradation, histidine => N-formiminoglutamate => glutamate (M00045)
  Citrate cycle, first carbon oxidation, oxaloacetate => 2-oxoglutarate (M00010)
  Citrate cycle, second carbon oxidation, 2-oxoglutarate => oxaloacetate (M00011)
  Glyoxylate cycle (M00012)
  Glycolysis, core module involving three-carbon compounds (M00002)
  Gluconeogenesis, oxaloacetate => fructose-6P (M00003)
  PRPP biosynthesis, ribose-5P => PRPP (M00005)
  Glycolysis (Embden-Meyerhof pathway), glucose => pyruvate (M00001)
  NAD biosynthesis, aspartate => quinolinate => NAD (M00115)
  Menaquinone biosynthesis, chorismate (+ polyprenyl-PP) => menaquinol (M00116)
  Pantothenate biosynthesis, valine/L-aspartate => pantothenate (M00119)
  Lysine biosynthesis, acetyl-DAP pathway, aspartate => lysine (M00525)
  Pentose phosphate pathway, non-oxidative phase, fructose-6P => ribose-5P (M00007)
  Citrate cycle (TCA cycle, Krebs cycle) (M00009)
  Proline biosynthesis, glutamate => proline (M00015)
  Methionine biosynthesis, aspartate => homoserine => methionine (M00017)
  Threonine biosynthesis, aspartate => homoserine => threonine (M00018)
  Coenzyme A biosynthesis, pantothenate => CoA (M00120)
  Biotin biosynthesis, pimeloyl-ACP/CoA => biotin (M00123)
  C5 isoprenoid biosynthesis, non-mevalonate pathway (M00096)
  Cytochrome bc1 complex respiratory unit (M00151)
  Cytochrome c oxidase, prokaryotes (M00155)
  UDP-Glc biosynthesis, Glc => UDP-Glc (M00549)
  Glycine cleavage system (M00621)
  Cytochrome aa3-600 menaquinol oxidase (M00416)
  Isoleucine biosynthesis, threonine => 2-oxobutanoate => isoleucine (M00570)
  Pimeloyl-ACP biosynthesis, BioC-BioH pathway, malonyl-ACP => pimeloyl-ACP (M00572)
  F-type ATPase, prokaryotes and chloroplasts (M00157)
  Phosphate acetyltransferase-acetate kinase pathway, acetyl-CoA => acetate (M00579)
  Leucine biosynthesis, 2-oxoisovalerate => 2-oxoisocaproate (M00432)
  Fatty acid biosynthesis, elongation (M00083)
  Pyruvate oxidation, pyruvate => acetyl-CoA (M00307)
  Cysteine biosynthesis, methionine => cysteine (M00609)
  Phosphatidylethanolamine (PE) biosynthesis, PA => PS => PE (M00093)
  Arginine biosynthesis, ornithine => arginine (M00844)
  dTDP-L-Rha biosynthesis, Glc-1P => dTDP-L-Rha (M00793)
  Glycogen biosynthesis, glucose-1P => glycogen/starch (M00854)
  Lipoic acid biosynthesis, animals and bacteria, octanoyl-ACP => dihydrolipoyl-H => dihydrolipoyl-E2 (M00883)
  Proline metabolism (M00972)
  UDP-GlcNAc biosynthesis, prokaryotes, Fru-6P => UDP-GlcNAc (M00909)
  Pyridoxal phosphate biosynthesis, R5P + glyceraldehyde-3P + glutamine => pyridoxal-P (M00916)
  Thiamine salvage pathway, HMP/HET => TMP (M00899)
  UDP-MurNAc biosynthesis, Fru-6P => UDP-MurNAc (M00995)
  PreQ1 biosynthesis, GTP => 7-Aminomethyl-7-deazaguanine (M00988)
  Methylcitrate cycle (M00982)
  GDP-Man biosynthesis, Fru-6P => GDP-Man (M01000)

## Related pathways
  Glycolysis / Gluconeogenesis; Citrate cycle (TCA cycle); Pentose phosphate pathway; Pentose and glucuronate interconversions; Fructose and mannose metabolism; Galactose metabolism; Ascorbate and aldarate metabolism; Fatty acid biosynthesis; Fatty acid degradation; Ubiquinone and other terpenoid-quinone biosynthesis; Oxidative phosphorylation; Arginine biosynthesis; Purine metabolism; Pyrimidine metabolism; Alanine, aspartate and glutamate metabolism; Glycine, serine and threonine metabolism; Monobactam biosynthesis; Cysteine and methionine metabolism; Valine, leucine and isoleucine degradation; Valine, leucine and isoleucine biosynthesis; Lysine biosynthesis; Lysine degradation; Penicillin and cephalosporin biosynthesis; Arginine and proline metabolism; Carbapenem biosynthesis; Histidine metabolism; Tyrosine metabolism; Phenylalanine metabolism; Chlorocyclohexane and chlorobenzene degradation; Benzoate degradation; Tryptophan metabolism; Phenylalanine, tyrosine and tryptophan biosynthesis; Novobiocin biosynthesis; beta-Alanine metabolism; Taurine and hypotaurine metabolism; Phosphonate and phosphinate metabolism; Selenocompound metabolism; Cyanoamino acid metabolism; D-Amino acid metabolism; Glutathione metabolism; Starch and sucrose metabolism; Amino sugar and nucleotide sugar metabolism; Streptomycin biosynthesis; Polyketide sugar unit biosynthesis; Acarbose and validamycin biosynthesis; Lipopolysaccharide biosynthesis; O-Antigen nucleotide sugar biosynthesis; O-Antigen repeat unit biosynthesis; Exopolysaccharide biosynthesis; Peptidoglycan biosynthesis; Teichoic acid biosynthesis; Glycerolipid metabolism; Inositol phosphate metabolism; Glycerophospholipid metabolism; alpha-Linolenic acid metabolism; Pyruvate metabolism; Xylene degradation; Chloroalkane and chloroalkene degradation; Naphthalene degradation; Aminobenzoate degradation; Glyoxylate and dicarboxylate metabolism; Propanoate metabolism; Styrene degradation; Butanoate metabolism; C5-Branched dibasic acid metabolism; One carbon pool by folate; Methane metabolism; Carbon fixation by Calvin cycle; Other carbon fixation pathways; Thiamine metabolism; Riboflavin metabolism; Vitamin B6 metabolism; Nicotinate and nicotinamide metabolism; Pantothenate and CoA biosynthesis; Biotin metabolism; Lipoic acid metabolism; Folate biosynthesis; Porphyrin metabolism; Terpenoid backbone biosynthesis; Pinene, camphor and geraniol degradation; Nitrogen metabolism; Sulfur metabolism; Degradation of flavonoids; Biosynthesis of various plant secondary metabolites; Biosynthesis of siderophore group nonribosomal peptides
